bin_38 (hariszaf/microbetag): Transport, solvent extrusion
Organism: an organism or community that the file does not name
16 reactions and 10 genes.
The model file names no subsystems; reactions are grouped by the subsystem or pathway that their identifiers have in BiGG, VMH, KEGG or MetaCyc, so a group may be only a fragment of its pathway.

reaction | equation | compartment | EC | gene rule | PMID
APCt5: Ampicilin  transport out via proton antiport TtgABC system  cytoplasmexternal | Ampicillin [cytosol] + H+ [periplasm] -> Ampicillin [extracellular space] + H+ [cytosol] | several | - | (bin_38_peg_1450 and bin_38_peg_1451 and bin_38_peg_1452) or (bin_38_peg_2413 and bin_38_peg_2414 and bin_38_peg_2568) | -
APCt6: Ampicilin  transport out via proton antiport TtgABC system  periplasmexternal | Ampicillin [periplasm] + H+ [periplasm] -> Ampicillin [extracellular space] + H+ [cytosol] | several | - | (bin_38_peg_1450 and bin_38_peg_1451 and bin_38_peg_1452) or (bin_38_peg_2413 and bin_38_peg_2414 and bin_38_peg_2568) | -
CMt2ex: Chloramphenicol extrusion | Chloramphenicol [cytosol] + H+ [periplasm] -> Chloramphenicol [extracellular space] + H+ [cytosol] | several | - | (bin_38_peg_1450 and bin_38_peg_1451 and bin_38_peg_1452) or (bin_38_peg_2413 and bin_38_peg_2414 and bin_38_peg_2568) | -
FALDep: Formaldehyde extrusion pump | Formaldehyde [cytosol] + H+ [periplasm] -> Formaldehyde [extracellular space] + H+ [cytosol] | several | - | bin_38_peg_2984 and bin_38_peg_2986 and bin_38_peg_2987 | -
IND3ACtpp: Indole 3 acetic acid export  periplasm | H+ [periplasm] + Indole 3 acetate [cytosol] -> H+ [cytosol] + Indole 3 acetate [periplasm] | several | - | - | -
INDOLEt5: Indole transport out via proton antiport  cytosolexternal | H+ [periplasm] + Indole [cytosol] -> H+ [cytosol] + Indole [extracellular space] | several | - | (bin_38_peg_1450 and bin_38_peg_1451 and bin_38_peg_1452) or (bin_38_peg_2413 and bin_38_peg_2414 and bin_38_peg_2568) | -
INDOLEt6: Indole transport out via proton antiport  periplasmexternal | H+ [periplasm] + Indole [periplasm] -> H+ [cytosol] + Indole [extracellular space] | several | - | (bin_38_peg_1450 and bin_38_peg_1451 and bin_38_peg_1452) or (bin_38_peg_2413 and bin_38_peg_2414 and bin_38_peg_2568) | -
MXYLt5: M xylene  transport out via proton antiport  cytosolexternal | H+ [periplasm] + M-Xylene [cytosol] -> H+ [cytosol] + M-Xylene [extracellular space] | several | - | (bin_38_peg_1450 and bin_38_peg_1451 and bin_38_peg_1452) or (bin_38_peg_2413 and bin_38_peg_2414 and bin_38_peg_2568) | -
MXYLt6: M xylene transport out via proton antiport  periplasmexternal | H+ [periplasm] + M-Xylene [periplasm] -> H+ [cytosol] + M-Xylene [extracellular space] | several | - | (bin_38_peg_1450 and bin_38_peg_1451 and bin_38_peg_1452) or (bin_38_peg_2413 and bin_38_peg_2414 and bin_38_peg_2568) | -
PXYLt5: P xylene  transport out via proton antiport  cytosolexternal | H+ [periplasm] + P-methyltoluene [cytosol] -> H+ [cytosol] + P-methyltoluene [extracellular space] | several | - | (bin_38_peg_1450 and bin_38_peg_1451 and bin_38_peg_1452) or (bin_38_peg_2413 and bin_38_peg_2414 and bin_38_peg_2568) | -
PXYLt6: P xylene transport out via proton antiport  periplasmexternal | H+ [periplasm] + P-methyltoluene [periplasm] -> H+ [cytosol] + P-methyltoluene [extracellular space] | several | - | (bin_38_peg_1450 and bin_38_peg_1451 and bin_38_peg_1452) or (bin_38_peg_2413 and bin_38_peg_2414 and bin_38_peg_2568) | -
TOLt5: Toluene  transport out via proton antiport  cytosolexternal | H+ [periplasm] + Toluene [cytosol] -> H+ [cytosol] + Toluene [extracellular space] | several | - | (bin_38_peg_1450 and bin_38_peg_1451 and bin_38_peg_1452) or (bin_38_peg_2413 and bin_38_peg_2414 and bin_38_peg_2568) | -
TOLt7: Toluene  transport out via proton antiport  cytosolperiplasm | H+ [periplasm] + Toluene [cytosol] -> H+ [cytosol] + Toluene [periplasm] | several | - | bin_38_peg_850 | -
TOLt6: Toluene transport out via proton antiport  periplasmexternal | H+ [periplasm] + Toluene [periplasm] -> H+ [cytosol] + Toluene [extracellular space] | several | - | (bin_38_peg_1450 and bin_38_peg_1451 and bin_38_peg_1452) or (bin_38_peg_2413 and bin_38_peg_2414 and bin_38_peg_2568) | -
TTRCYCt5: Tetracycline transport via TtgABC  system | H+ [periplasm] + Tetracycline [cytosol] -> H+ [cytosol] + Tetracycline [extracellular space] | several | - | (bin_38_peg_1450 and bin_38_peg_1451 and bin_38_peg_1452) or (bin_38_peg_2413 and bin_38_peg_2414 and bin_38_peg_2568) | -
TTRCYCt7pp: Tetracycline Efflux  MSF | H+ [periplasm] + Tetracycline [cytosol] -> H+ [cytosol] + Tetracycline [periplasm] | several | - | bin_38_peg_850 | -